Pathway: Glycerolipid metabolism - Clostridium acetobutylicum ATCC 824
KEGG pathway cac00561
Organism: Clostridium acetobutylicum ATCC 824 (Prokaryotes > Bacteria > Clostridia > Clostridium)
Projected from a reference pathway through KEGG orthologs, so not all of it need apply to this organism.
Class: Metabolism > Lipid metabolism

[Acylglycerol degradation (module M00098, partly present)]
1. Triacylglycerol => 1,2-Diacyl-sn-glycerol. Triacylglycerol + H2O <=> 1,2-Diacyl-sn-glycerol + Fatty acid (R02250, EC 3.1.1.3). Catalysed by triacylglycerol lipase: CA_C1028.
2. 1,2-Diacyl-sn-glycerol => 1-Acylglycerol. 1,2-Diacyl-sn-glycerol + H2O <=> 1-Acylglycerol + Fatty acid (R02687, EC 3.1.1.3). Catalysed by triacylglycerol lipase: CA_C1028.
3. 1-Acylglycerol => Glycerol. Reaction R01351. No gene is listed for this step.

[Further reactions]
  1-Acyl-sn-glycerol 3-phosphate => Phosphatidate. Phosphatidate + CoA <=> 1-Acyl-sn-glycerol 3-phosphate + Acyl-CoA (R02241, EC 2.3.1.51). Catalysed by 1-acyl-sn-glycerol-3-phosphate acyltransferase: CA_C0965, CA_C0688.
  Glycerol => sn-Glycerol 3-phosphate. ATP + Glycerol <=> ADP + sn-Glycerol 3-phosphate (R00847, EC 2.7.1.30). Catalysed by glycerol kinase: glpK (CA_C1321).
  Acyl phosphate + sn-Glycerol 3-phosphate => 1-Acyl-sn-glycerol 3-phosphate. Acyl phosphate + sn-Glycerol 3-phosphate <=> 1-Acyl-sn-glycerol 3-phosphate + Orthophosphate (R12241, EC 2.3.1.275). Catalysed by acyl phosphate:glycerol-3-phosphate acyltransferase: CA_C2500.
  1,2-Diacyl-sn-glycerol => Phosphatidate. ATP + 1,2-Diacyl-sn-glycerol <=> ADP + Phosphatidate (R02240, EC 2.7.1.107). Catalysed by diacylglycerol kinase (ATP): dgkA_pgpB (CA_C1294).
  1,2-Diacyl-sn-glycerol => 3-D-Glucosyl-1,2-diacylglycerol. UDP-glucose + 1,2-Diacyl-sn-glycerol <=> UDP + 3-D-Glucosyl-1,2-diacylglycerol (R02689, EC 2.4.1.315). Catalysed by processive 1,2-diacylglycerol beta-glucosyltransferase: CA_C2897.
  3-D-Glucosyl-1,2-diacylglycerol => Diglucosyldiacylglycerol. 3-D-Glucosyl-1,2-diacylglycerol + UDP-glucose <=> Diglucosyldiacylglycerol + UDP (R04377, EC 2.4.1.315). Catalysed by processive 1,2-diacylglycerol beta-glucosyltransferase: CA_C2897.
  Diglucosyldiacylglycerol => Glycerophosphoglycoglycerolipid. Phosphatidylglycerol + Diglucosyldiacylglycerol <=> 1,2-Diacyl-sn-glycerol + Glycerophosphoglycoglycerolipid (R05081, EC 2.7.8.20). Catalysed by lipoteichoic acid synthase: CA_C2802, CA_C2431, CA_C1434.
  1,2-Diacyl-sn-glycerol => 1,2-Diacyl-3-alpha-D-glucosyl-sn-glycerol. UDP-glucose + 1,2-Diacyl-sn-glycerol <=> UDP + 1,2-Diacyl-3-alpha-D-glucosyl-sn-glycerol (R10850, EC 2.4.1.337). Catalysed by 1,2-diacylglycerol 3-alpha-glucosyltransferase: CA_C2536, CA_C3594.
  alpha-Kojibiosyldiacylglycerol => Glycerophosphoglycoglycerolipid. Phosphatidylglycerol + alpha-Kojibiosyldiacylglycerol <=> 1,2-Diacyl-sn-glycerol + Glycerophosphoglycoglycerolipid (R10849, EC 2.7.8.20). Catalysed by lipoteichoic acid synthase: CA_C2802, CA_C2431, CA_C1434.
  D-Glycerate => 2-Phospho-D-glycerate. D-Glycerate + ATP <=> 2-Phospho-D-glycerate + ADP (R08572, EC 2.7.1.165). Catalysed by glycerate 2-kinase: CA_C2834.
  Acyl-[acyl-carrier protein] => Acyl phosphate. Acyl-[acyl-carrier protein] + Orthophosphate <=> Acyl phosphate + Acyl-carrier protein (R12240, EC 2.3.1.274). Catalysed by phosphate acyltransferase: plsX (CA_C1746).
